One subsystem of AGORA2 Enterococcus faecium E1007, a genome-scale metabolic model of Enterococcus faecium E1007, version 2.01: 6 reactions.

1. Cobinamide adenyltransferase, EC 2.5.1.17
   ATP + Cobinamide + H+ <-> Adenosyl cobinamide + triphosphate(5-)  (cytosol)

2. Adenosyl cobinamide kinase, EC 2.7.1.156
   Adenosyl cobinamide + ATP -> Adenosyl cobinamide phosphate + ADP + H+  (cytosol)

3. Adenosyl cobinamide phosphate guanyltransferase, EC 2.7.1.156
   Adenosyl cobinamide phosphate + GTP + H+ -> Adenosine-GDP-cobinamide + Diphosphate  (cytosol)

4. Adenosylcobalamin 5-phosphate synthase, EC 3.1.3.73
   Adenosine-GDP-cobinamide + N1-(alpha-D-ribosyl)-5,6-dimethylbenzimidazole -> Adenosylcobalamin + GMP + H+  (cytosol)

5. Oxygen Independent coproporphyrinogen-III oxidase, EC 1.3.99.22
   2 S-Adenosyl-L-methionine + Coproporphyrinogen III -> 2 CO2 + 2 5-Deoxyadenosine + 2 L-methionine + Protoporphyrinogen IX  (cytosol)

6. alpha-ribazole 5-phosphate phosphatase, EC 3.1.3.-
   N1-(5-Phospho-alpha-D-ribosyl)-5,6-dimethylbenzimidazole + H2O -> phosphate + N1-(alpha-D-ribosyl)-5,6-dimethylbenzimidazole  (cytosol)

Subsystem: Vitamin B12 metabolism